Glycerophospholipid metabolism in Actinomyces massiliensis 4401292
Subsystem of 1167628.4 (emmamglass/ProbioticsAndWomensHealth), a genome-scale metabolic model of Actinomyces massiliensis 4401292. It holds 14 reactions and 20 genes.
The model file names no subsystems; reactions are grouped by the subsystem or pathway that their identifiers have in BiGG, VMH, KEGG or MetaCyc, so a group may be only a fragment of its pathway.
The model names genes by KEGG entries, such as lst:LSS_02669. These are probably homologs, not this organism's own genes.

- ps_BS + H+ <=> Phosphatidylethanolamine + CO2 in the cytosol. Phsophatidyl-L-serine carboxy-lyase (EC 4.1.1.65), encoded by lst:LSS_02669 or lbj:LBJ_1632 or lbl:LBL_1850 or lis:LIL_11488.
- H2O + Phosphatidylethanolamine <=> H+ + Aminoethanol + 1,2-diacyl-sn-glycerol 3-phosphate in the cytosol. Phosphatidylethanolamine phosphatidohydrolase (EC 3.1.4.4), encoded by fsi:Flexsi_0525.
- CTP + 1,2-diacyl-sn-glycerol 3-phosphate <=> CDP-diacylglycerol + PPi in the cytosol. CTP:phosphatidate cytidyltransferase (EC 2.7.7.41), encoded by aos:AXE84_09790 or ahw:NCTC11636_00775.
- Choline + CDP-diacylglycerol <=> Lecithin + CMP + H+ in the cytosol. CDP-diacylglycerol:choline O-phosphatidyltransferase (EC 2.7.8.24), encoded by acto:C3V41_11495.
- H2O + Lecithin <=> H+ + Choline + 1,2-diacyl-sn-glycerol 3-phosphate in the cytosol. Phosphatidylcholine phosphatidohydrolase (EC 3.1.4.4), encoded by fsi:Flexsi_0525.
- Glycerol-3-phosphate + CDP-diacylglycerol <=> Phosphatidylglycerophosphate + CMP + H+ in the cytosol. CDPdiacylglycerol:sn-glycerol-3-phosphate 3-phosphatidyltransferase (EC 2.7.8.5), encoded by acto:C3V41_04210 or avc:NCTC10951_01043 or actz:CWT12_08520.
- 2 Phosphatidylglycerol <=> Glycerol + Cardiolipin in the cytosol. cardiolipin synthase (EC 2.7.8.-), encoded by actz:CWT12_02145 or caba:SBC2_45820 or xph:XppCFBP6546_13635.
- Glycerophosphoethanolamine + H2O => Glycerol-3-phosphate + Aminoethanol + H+ in the cytosol. Glycerophosphodiester phosphodiesterase (Glycerophosphoethanolamine) (EC 3.1.4.2, 3.1.4.46), encoded by ahw:NCTC11636_01161 or actz:CWT12_04175.
- CTP + Glycerol-3-phosphate <=> CDPglycerol + PPi in the cytosol. CTP:sn-glycerol-3-phosphate cytidylyltransferase (EC 2.7.7.39), encoded by acq:AM609_01480.
- NAD + Glycerol-3-phosphate <=> NADH + H+ + Glycerone-phosphate in the cytosol. 1.1.1.8-RXN (EC 1.1.1.94), encoded by ahw:NCTC11636_00096.
- NADP + Glycerol-3-phosphate <=> NADPH + H+ + Glycerone-phosphate in the cytosol. Glycerol-3-Phosphate Dehydrogenase (Nad(P)+)-(Nadp) (EC 1.1.1.94), encoded by ahw:NCTC11636_00096.
- FAD + Glycerol-3-phosphate <=> FADH2 + Glycerone-phosphate in the cytosol. RXN-6841 (EC 1.1.5.3, 1.1.99.5), encoded by ahw:NCTC11636_01214.
- Glycerophosphocholine + H2O => Choline + H+ + Glycerol-3-phosphate in the cytosol. Sn-Glycero-3-Phosphocholine Glycerophosphohydrolase (EC 3.1.4.2, 3.1.4.46), encoded by ahw:NCTC11636_01161 or actz:CWT12_04175.
- DGHS + 3 S-Adenosyl-L-methionine <=> DGTS + 3 S-Adenosyl-homocysteine + 3 H+ in the cytosol. S-adenosylmethionine:diacylglycerylhomoserine N-methyltransferase (diacylglyceryl-N,N,N-trimethylhomoserine-forming), encoded by sami:SAMIE_1007730.

Genes: lst:LSS_02669, lbj:LBJ_1632, lbl:LBL_1850, lis:LIL_11488, actz:CWT12_02145, caba:SBC2_45820, xph:XppCFBP6546_13635, ahw:NCTC11636_01161, actz:CWT12_04175, aos:AXE84_09790, ahw:NCTC11636_00775, acq:AM609_01480, acto:C3V41_11495, acto:C3V41_04210, avc:NCTC10951_01043, actz:CWT12_08520, fsi:Flexsi_0525, ahw:NCTC11636_00096, sami:SAMIE_1007730, ahw:NCTC11636_01214